ecHuman-isozyme (HanhanXioyoge/ECOMAP): Reactions with no subsystem (part 48 of 103)
Organism: Homo sapiens
23914 reactions and 2328 genes.

11449. MAR03408_EXP_7, EC 4.2.1.17, 1.1.1.35, 1.1.1.211, 1.3.8.7, 1.3.8.8, 1.3.8.9, 2.3.1.16
   (7Z)-octadecenoyl-CoA + 8 CoA + 7 FAD + 8 H2O + 8 NAD+ → 9 acetyl-CoA + 7 FADH2 + 8 H+ + 8 NADH  (mitochondria)
   Genes: ECHS1

11450. MAR03408_EXP_8, EC 4.2.1.17, 1.1.1.35, 1.1.1.211, 1.3.8.7, 1.3.8.8, 1.3.8.9, 2.3.1.16
   (7Z)-octadecenoyl-CoA + 8 CoA + 7 FAD + 8 H2O + 8 NAD+ → 9 acetyl-CoA + 7 FADH2 + 8 H+ + 8 NADH  (mitochondria)
   Genes: HADHB

11451. MAR03408_EXP_9, EC 4.2.1.17, 1.1.1.35, 1.1.1.211, 1.3.8.7, 1.3.8.8, 1.3.8.9, 2.3.1.16
   (7Z)-octadecenoyl-CoA + 8 CoA + 7 FAD + 8 H2O + 8 NAD+ → 9 acetyl-CoA + 7 FADH2 + 8 H+ + 8 NADH  (mitochondria)
   Genes: HADH

11452. MAR02674_EXP_1, EC 2.3.1.7
   (6Z,9Z)-octadecadienoyl-CoA + L-carnitine → (6Z,9Z)-octadecadienoylcarnitine + CoA  (mitochondria)
   Genes: CRAT

11453. (reversible), EC 2.3.1.7
   (6Z,9Z)-octadecadienoylcarnitine + CoA → (6Z,9Z)-octadecadienoyl-CoA + L-carnitine  (mitochondria)
   Genes: CRAT

11454. Beta Oxidation of Fatty Acid, EC 4.2.1.74
   (6Z,9Z)-octadecadienoyl-CoA + 5 CoA + 3 FAD + 5 H2O + 5 NAD+ → 5 acetyl-CoA + 3 FADH2 + 5 H+ + 5 NADH + octanoyl-CoA  (mitochondria)
   Genes: ACADM

11455. Beta Oxidation of Fatty Acid, EC 4.2.1.74
   (6Z,9Z)-octadecadienoyl-CoA + 5 CoA + 3 FAD + 5 H2O + 5 NAD+ → 5 acetyl-CoA + 3 FADH2 + 5 H+ + 5 NADH + octanoyl-CoA  (mitochondria)
   Genes: ACADS

11456. MAR02674_EXP_2, EC 2.3.1.7
   (6Z,9Z)-octadecadienoyl-CoA + L-carnitine → (6Z,9Z)-octadecadienoylcarnitine + CoA  (mitochondria)
   Genes: CPT2

11457. (reversible), EC 2.3.1.7
   (6Z,9Z)-octadecadienoylcarnitine + CoA → (6Z,9Z)-octadecadienoyl-CoA + L-carnitine  (mitochondria)
   Genes: CPT2

11458. MAR03409_EXP_1, EC 4.2.1.17, 1.1.1.35, 1.1.1.211, 1.3.8.7, 1.3.8.8, 1.3.8.9, 2.3.1.16
   (6Z,9Z)-octadecadienoyl-CoA + 8 CoA + 6 FAD + 8 H2O + 8 NAD+ → 9 acetyl-CoA + 6 FADH2 + 8 H+ + 8 NADH  (mitochondria)
   Genes: ACAA1

11459. MAR03409_EXP_10, EC 4.2.1.17, 1.1.1.35, 1.1.1.211, 1.3.8.7, 1.3.8.8, 1.3.8.9, 2.3.1.16
   (6Z,9Z)-octadecadienoyl-CoA + 8 CoA + 6 FAD + 8 H2O + 8 NAD+ → 9 acetyl-CoA + 6 FADH2 + 8 H+ + 8 NADH  (mitochondria)
   Genes: ACAA2

11460. MAR03409_EXP_11, EC 4.2.1.17, 1.1.1.35, 1.1.1.211, 1.3.8.7, 1.3.8.8, 1.3.8.9, 2.3.1.16
   (6Z,9Z)-octadecadienoyl-CoA + 8 CoA + 6 FAD + 8 H2O + 8 NAD+ → 9 acetyl-CoA + 6 FADH2 + 8 H+ + 8 NADH  (mitochondria)
   Genes: ACAD9

11461. MAR03409_EXP_2, EC 4.2.1.17, 1.1.1.35, 1.1.1.211, 1.3.8.7, 1.3.8.8, 1.3.8.9, 2.3.1.16
   (6Z,9Z)-octadecadienoyl-CoA + 8 CoA + 6 FAD + 8 H2O + 8 NAD+ → 9 acetyl-CoA + 6 FADH2 + 8 H+ + 8 NADH  (mitochondria)
   Genes: HSD17B10

11462. MAR03409_EXP_3, EC 4.2.1.17, 1.1.1.35, 1.1.1.211, 1.3.8.7, 1.3.8.8, 1.3.8.9, 2.3.1.16
   (6Z,9Z)-octadecadienoyl-CoA + 8 CoA + 6 FAD + 8 H2O + 8 NAD+ → 9 acetyl-CoA + 6 FADH2 + 8 H+ + 8 NADH  (mitochondria)
   Genes: ACADVL

11463. MAR03409_EXP_4, EC 4.2.1.17, 1.1.1.35, 1.1.1.211, 1.3.8.7, 1.3.8.8, 1.3.8.9, 2.3.1.16
   (6Z,9Z)-octadecadienoyl-CoA + 8 CoA + 6 FAD + 8 H2O + 8 NAD+ → 9 acetyl-CoA + 6 FADH2 + 8 H+ + 8 NADH  (mitochondria)
   Genes: HADHA

11464. MAR03409_EXP_5, EC 4.2.1.17, 1.1.1.35, 1.1.1.211, 1.3.8.7, 1.3.8.8, 1.3.8.9, 2.3.1.16
   (6Z,9Z)-octadecadienoyl-CoA + 8 CoA + 6 FAD + 8 H2O + 8 NAD+ → 9 acetyl-CoA + 6 FADH2 + 8 H+ + 8 NADH  (mitochondria)
   Genes: ACADL

11465. MAR03409_EXP_6, EC 4.2.1.17, 1.1.1.35, 1.1.1.211, 1.3.8.7, 1.3.8.8, 1.3.8.9, 2.3.1.16
   (6Z,9Z)-octadecadienoyl-CoA + 8 CoA + 6 FAD + 8 H2O + 8 NAD+ → 9 acetyl-CoA + 6 FADH2 + 8 H+ + 8 NADH  (mitochondria)
   Genes: ACADM

11466. MAR03409_EXP_7, EC 4.2.1.17, 1.1.1.35, 1.1.1.211, 1.3.8.7, 1.3.8.8, 1.3.8.9, 2.3.1.16
   (6Z,9Z)-octadecadienoyl-CoA + 8 CoA + 6 FAD + 8 H2O + 8 NAD+ → 9 acetyl-CoA + 6 FADH2 + 8 H+ + 8 NADH  (mitochondria)
   Genes: ECHS1

11467. MAR03409_EXP_8, EC 4.2.1.17, 1.1.1.35, 1.1.1.211, 1.3.8.7, 1.3.8.8, 1.3.8.9, 2.3.1.16
   (6Z,9Z)-octadecadienoyl-CoA + 8 CoA + 6 FAD + 8 H2O + 8 NAD+ → 9 acetyl-CoA + 6 FADH2 + 8 H+ + 8 NADH  (mitochondria)
   Genes: HADHB

11468. MAR03409_EXP_9, EC 4.2.1.17, 1.1.1.35, 1.1.1.211, 1.3.8.7, 1.3.8.8, 1.3.8.9, 2.3.1.16
   (6Z,9Z)-octadecadienoyl-CoA + 8 CoA + 6 FAD + 8 H2O + 8 NAD+ → 9 acetyl-CoA + 6 FADH2 + 8 H+ + 8 NADH  (mitochondria)
   Genes: HADH

11469. Fatty Acid Beta Oxidation Trans (C18:2->C16:2), Mitochondrial
   (6Z,9Z)-octadecadienoyl-CoA + CoA + FAD + H2O + NAD+ → acetyl-CoA + FADH2 + H+ + NADH + Trans7,10-Hexadecadienoyl Coenzyme A  (mitochondria)
   Genes: ACADVL and HADHA and HADHB

11470. Fatty Acid Beta Oxidation (C16:2->C16:2Oh), Mitochondrial
   FAD + H2O + Trans7,10-Hexadecadienoyl Coenzyme A → FADH2 + 3-Hydroxy Trans7,10-Hexadecadienoyl Coenzyme A  (mitochondria)
   Genes: ACADVL and HADHA

11471. Fatty Acid Beta Oxidation Trans (C16:2->C14:2), Mitochondrial
   CoA + FAD + H2O + NAD+ + Trans7,10-Hexadecadienoyl Coenzyme A → acetyl-CoA + FADH2 + H+ + NADH + Trans5,8Tetradecadienoyl Coenzyme A  (mitochondria)
   Genes: ACADVL and HADHA and HADHB

11472. Fatty Acid Beta Oxidation (C14:2->C14:2Oh), Mitochondrial
   FAD + H2O + Trans5,8Tetradecadienoyl Coenzyme A → FADH2 + 3-Hydroxy Trans5,8Tetradecadienoyl Coenzyme A  (mitochondria)
   Genes: ACADVL and HADHA

11473. Fatty Acid Beta Oxidation Trans (C14:2->C12:2), Mitochondrial
   CoA + FAD + H2O + NAD+ + Trans5,8Tetradecadienoyl Coenzyme A → acetyl-CoA + FADH2 + H+ + NADH + Trans3,6Dodecadienoyl Coenzyme A  (mitochondria)
   Genes: ACADVL and HADHA and HADHB

11474. Isomerization Trans (C12:2), Mitochondrial
   Trans3,6Dodecadienoyl Coenzyme A → Trans2,6Dodecadienoyl Coenzyme A  (mitochondria)
   Genes: ECI1

11475. Fatty Acid Beta Oxidation Trans (C12:2->C10:1), Mitochondrial
   CoA + H2O + NAD+ + Trans2,6Dodecadienoyl Coenzyme A → acetyl-CoA + H+ + NADH + Trans4Decenoyl Coenzyme A  (mitochondria)
   Genes: ECHS1 and HADH and ACAA2

11476. Fatty Acid Beta Oxidation Trans (C10:1->C10:2), Mitochondrial
   FAD + Trans4Decenoyl Coenzyme A → FADH2 + Cis2Trans4Decadienoyl Coenzyme A  (mitochondria)
   Genes: ACADM

11477. Fatty Acid Beta Oxidation Trans (C10:2->C10:1), Mitochondrial
   H+ + NADPH + Cis2Trans4Decadienoyl Coenzyme A → NADP+ + trans-3-decenoyl-CoA  (mitochondria)
   Genes: DECR1

11478. Hydrolysis of Trans7, 10-Hexadecadienoylcoa to 7Z, 10Z-Hexadecadienoic Acid, EC 3.1.2.2
   H2O + Trans7,10-Hexadecadienoyl Coenzyme A → CoA + H+ + 7Z,10Z-Hexadecadienoic Acid  (mitochondria)
   Genes: ACOT7

11479. Hydrolysis of Trans7, 10-Hexadecadienoylcoa to 7Z, 10Z-Hexadecadienoic Acid, EC 3.1.2.2
   H2O + Trans7,10-Hexadecadienoyl Coenzyme A → CoA + H+ + 7Z,10Z-Hexadecadienoic Acid  (mitochondria)
   Genes: ACOT8

11480. Hydrolysis of Trans7, 10-Hexadecadienoylcoa to 7Z, 10Z-Hexadecadienoic Acid, EC 3.1.2.2
   H2O + Trans7,10-Hexadecadienoyl Coenzyme A → CoA + H+ + 7Z,10Z-Hexadecadienoic Acid  (mitochondria)
   Genes: ACOT13

11481. Hydrolysis of Trans7, 10-Hexadecadienoylcoa to 7Z, 10Z-Hexadecadienoic Acid, EC 3.1.2.2
   H2O + Trans7,10-Hexadecadienoyl Coenzyme A → CoA + H+ + 7Z,10Z-Hexadecadienoic Acid  (mitochondria)
   Genes: ACOT2

11482. (reversible), EC 2.3.1.7
   L-carnitine + nonadecanoyl-CoA → CoA + nonadecanoylcarnitine  (mitochondria)
   Genes: CRAT

11483. MAR02677_EXP_1, EC 2.3.1.7
   CoA + nonadecanoylcarnitine → L-carnitine + nonadecanoyl-CoA  (mitochondria)
   Genes: CRAT

11484. (reversible), EC 2.3.1.7
   L-carnitine + nonadecanoyl-CoA → CoA + nonadecanoylcarnitine  (mitochondria)
   Genes: CPT2

11485. MAR02677_EXP_2, EC 2.3.1.7
   CoA + nonadecanoylcarnitine → L-carnitine + nonadecanoyl-CoA  (mitochondria)
   Genes: CPT2

11486. (reversible), EC 2.3.1.7
   eicosanoyl-CoA + L-carnitine → CoA + eicosanoylcarnitine  (mitochondria)
   Genes: CRAT

11487. MAR02680_EXP_1, EC 2.3.1.7
   CoA + eicosanoylcarnitine → eicosanoyl-CoA + L-carnitine  (mitochondria)
   Genes: CRAT

11488. Beta Oxidation of Long Chain Fatty Acid, EC 4.2.1.74
   CoA + eicosanoyl-CoA + FAD + H2O + NAD+ → acetyl-CoA + FADH2 + H+ + NADH + stearoyl-CoA  (mitochondria)
   Genes: ACADM

11489. Beta Oxidation of Long Chain Fatty Acid, EC 1.3.99.3
   CoA + FAD + H2O + NAD+ + stearoyl-CoA → acetyl-CoA + FADH2 + H+ + NADH + palmitoyl-CoA  (mitochondria)
   Genes: ACADM

11490. palmitoyl-CoA:electron-transfer flavoprotein 2,3-oxidoreductase, EC 1.3.8.7, 1.3.8.8, 1.3.8.9, 1.3.99.-, 1.3.99.3
   FAD + palmitoyl-CoA → (2E)-hexadecenoyl-CoA + FADH2  (mitochondria)
   Genes: ACADVL

11491. (S)-3-Hydroxyhexadecanoyl-CoA hydro-lyase, EC 4.2.1.17
   (2E)-hexadecenoyl-CoA + H2O → (S)-3-hydroxyhexadecanoyl-CoA  (mitochondria)
   Genes: HADHA

11492. (S)-3-Hydroxyhexadecanoyl-CoA:NAD+ oxidoreductase, EC 1.1.1.35, 1.1.1.211
   (S)-3-hydroxyhexadecanoyl-CoA + NAD+ → 3-oxopalmitoyl-CoA + H+ + NADH  (mitochondria)
   Genes: HSD17B10 and HADHA and HADH

11493. myristoyl-CoA:acetylCoA C-myristoyltransferase, EC 2.3.1.16, 1.1.1.211
   3-oxopalmitoyl-CoA + CoA → acetyl-CoA + myristoyl-CoA  (mitochondria)
   Genes: HADHA and HADHB and ACAA2

11494. Beta Oxidation of Long Chain Fatty Acid, EC 1.3.99.3
   6 CoA + 6 FAD + 6 H2O + myristoyl-CoA + 6 NAD+ → 7 acetyl-CoA + 6 FADH2 + 6 H+ + 6 NADH  (mitochondria)
   Genes: ACADM

11495. Beta Oxidation of Long Chain Fatty Acid, EC 1.3.99.3
   6 CoA + 6 FAD + 6 H2O + myristoyl-CoA + 6 NAD+ → 7 acetyl-CoA + 6 FADH2 + 6 H+ + 6 NADH  (mitochondria)
   Genes: ACADS

11496. Trans-Tetradec-2-Enoyl Coenzyme A Reductase, EC 1.3.1.38
   myristoyl-CoA + NADP+ → (2E)-tetradecenoyl-CoA + H+ + NADPH  (mitochondria)
   Genes: MECR

11497. Trans-Tetradec-2-Enoyl Coenzyme A Reductase (reversible), EC 1.3.1.38
   (2E)-tetradecenoyl-CoA + H+ + NADPH → myristoyl-CoA + NADP+  (mitochondria)
   Genes: MECR

11498. tetradecanoyl-CoA:electron-transfer flavoprotein 2,3-oxidoreductase, EC 1.3.8.7, 1.3.8.8, 1.3.8.9, 1.3.99.-, 1.3.3.6
   FAD + myristoyl-CoA → (2E)-tetradecenoyl-CoA + FADH2  (mitochondria)
   Genes: ACADVL

11499. (S)-3-Hydroxytetradecanoyl-CoA hydro-lyase, EC 4.2.1.17
   (2E)-tetradecenoyl-CoA + H2O → (S)-3-hydroxytetradecanoyl-CoA  (mitochondria)
   Genes: HADHA

11500. (S)-3-Hydroxytetradecanoyl-CoA:NAD+ oxidoreductase, EC 1.1.1.35, 1.1.1.211
   (S)-3-hydroxytetradecanoyl-CoA + NAD+ → 3-oxotetradecanoyl-CoA + H+ + NADH  (mitochondria)
   Genes: HSD17B10 and HADHA and HADH

11501. Lauroyl-CoA:acetyl-CoA C-acyltransferase, EC 2.3.1.16, 1.1.1.211
   3-oxotetradecanoyl-CoA + CoA → acetyl-CoA + lauroyl-CoA  (mitochondria)
   Genes: HADHA and HADHB and ACAA2

11502. tetradecanoyl-CoA:electron-transfer flavoprotein 2,3-oxidoreductase, EC 1.3.8.7, 1.3.8.8, 1.3.8.9, 1.3.99.-, 1.3.3.6
   FAD + myristoyl-CoA → (2E)-tetradecenoyl-CoA + FADH2  (mitochondria)
   Genes: ACOX3

11503. tetradecanoyl-CoA:electron-transfer flavoprotein 2,3-oxidoreductase, EC 1.3.8.7, 1.3.8.8, 1.3.8.9, 1.3.99.-, 1.3.3.6
   FAD + myristoyl-CoA → (2E)-tetradecenoyl-CoA + FADH2  (mitochondria)
   Genes: ACADL

11504. tetradecanoyl-CoA:electron-transfer flavoprotein 2,3-oxidoreductase, EC 1.3.8.7, 1.3.8.8, 1.3.8.9, 1.3.99.-, 1.3.3.6
   FAD + myristoyl-CoA → (2E)-tetradecenoyl-CoA + FADH2  (mitochondria)
   Genes: ACADM

11505. tetradecanoyl-CoA:electron-transfer flavoprotein 2,3-oxidoreductase, EC 1.3.8.7, 1.3.8.8, 1.3.8.9, 1.3.99.-, 1.3.3.6
   FAD + myristoyl-CoA → (2E)-tetradecenoyl-CoA + FADH2  (mitochondria)
   Genes: ACOX1

11506. tetradecanoyl-CoA:electron-transfer flavoprotein 2,3-oxidoreductase, EC 1.3.8.7, 1.3.8.8, 1.3.8.9, 1.3.99.-, 1.3.3.6
   FAD + myristoyl-CoA → (2E)-tetradecenoyl-CoA + FADH2  (mitochondria)
   Genes: ACAD9

11507. Fatty Acid Beta Oxidation (C14->C12), Mitochondrial
   CoA + FAD + H2O + myristoyl-CoA + NAD+ → acetyl-CoA + FADH2 + H+ + lauroyl-CoA + NADH  (mitochondria)
   Genes: ACADVL and HADHA and HADHB

11508. Fatty Acid Beta Oxidation (C14->C14Oh), Mitochondrial
   FAD + H2O + myristoyl-CoA → (S)-3-hydroxytetradecanoyl-CoA + FADH2  (mitochondria)
   Genes: ACADVL and HADHA

11509. palmitoyl-CoA:electron-transfer flavoprotein 2,3-oxidoreductase, EC 1.3.8.7, 1.3.8.8, 1.3.8.9, 1.3.99.-, 1.3.99.3
   FAD + palmitoyl-CoA → (2E)-hexadecenoyl-CoA + FADH2  (mitochondria)
   Genes: ACADL

11510. palmitoyl-CoA:electron-transfer flavoprotein 2,3-oxidoreductase, EC 1.3.8.7, 1.3.8.8, 1.3.8.9, 1.3.99.-, 1.3.99.3
   FAD + palmitoyl-CoA → (2E)-hexadecenoyl-CoA + FADH2  (mitochondria)
   Genes: ACADM

11511. palmitoyl-CoA:electron-transfer flavoprotein 2,3-oxidoreductase, EC 1.3.8.7, 1.3.8.8, 1.3.8.9, 1.3.99.-, 1.3.99.3
   FAD + palmitoyl-CoA → (2E)-hexadecenoyl-CoA + FADH2  (mitochondria)
   Genes: ACAD9

11512. Fatty Acid Beta Oxidation (C16->C14), Mitochondrial
   CoA + FAD + H2O + NAD+ + palmitoyl-CoA → acetyl-CoA + FADH2 + H+ + myristoyl-CoA + NADH  (mitochondria)
   Genes: ACADVL and HADHA and HADHB

11513. Fatty Acid Beta Oxidation (C16->C16Oh), Mitochondrial
   FAD + H2O + palmitoyl-CoA → FADH2 + 3-Hydroxyhexadecanoyl Coenzyme A  (mitochondria)
   Genes: ACADVL and HADHA

11514. Beta Oxidation of Long Chain Fatty Acid, EC 1.3.99.3
   CoA + FAD + H2O + NAD+ + stearoyl-CoA → acetyl-CoA + FADH2 + H+ + NADH + palmitoyl-CoA  (mitochondria)
   Genes: ACADS

11515. Palmitoyl Coenzyme A Hydrolase, EC 3.1.2.2
   H2O + stearoyl-CoA → CoA + H+ + stearate  (mitochondria)
   Genes: ACOT7

11516. Palmitoyl Coenzyme A Hydrolase (reversible), EC 3.1.2.2
   CoA + H+ + stearate → H2O + stearoyl-CoA  (mitochondria)
   Genes: ACOT7

11517. Palmitoyl Coenzyme A Hydrolase, EC 3.1.2.2
   H2O + stearoyl-CoA → CoA + H+ + stearate  (mitochondria)
   Genes: ACOT2

11518. Palmitoyl Coenzyme A Hydrolase (reversible), EC 3.1.2.2
   CoA + H+ + stearate → H2O + stearoyl-CoA  (mitochondria)
   Genes: ACOT2

11519. Palmitoyl Coenzyme A Hydrolase, EC 3.1.2.2
   H2O + stearoyl-CoA → CoA + H+ + stearate  (mitochondria)
   Genes: THEM5

11520. Palmitoyl Coenzyme A Hydrolase (reversible), EC 3.1.2.2
   CoA + H+ + stearate → H2O + stearoyl-CoA  (mitochondria)
   Genes: THEM5

11521. MAR03115_EXP_1, EC 1.3.8.7, 1.3.8.8, 1.3.8.9, 1.3.99.-
   FAD + stearoyl-CoA → (2E)-octadecenoyl-CoA + FADH2  (mitochondria)
   Genes: ACADVL

11522. MAR03115_EXP_2, EC 1.3.8.7, 1.3.8.8, 1.3.8.9, 1.3.99.-
   FAD + stearoyl-CoA → (2E)-octadecenoyl-CoA + FADH2  (mitochondria)
   Genes: ACADL

11523. MAR03115_EXP_3, EC 1.3.8.7, 1.3.8.8, 1.3.8.9, 1.3.99.-
   FAD + stearoyl-CoA → (2E)-octadecenoyl-CoA + FADH2  (mitochondria)
   Genes: ACADM

11524. MAR03115_EXP_4, EC 1.3.8.7, 1.3.8.8, 1.3.8.9, 1.3.99.-
   FAD + stearoyl-CoA → (2E)-octadecenoyl-CoA + FADH2  (mitochondria)
   Genes: ACAD9

11525. Fatty Acid Beta Oxidation (C18->C18Oh), Mitochondrial
   FAD + H2O + stearoyl-CoA → FADH2 + (S)-3-Hydroxyoctadecanoyl Coenzyme A  (mitochondria)
   Genes: ACADVL and HADHA

11526. Beta Oxidation of Long Chain Fatty Acid, EC 4.2.1.74
   CoA + eicosanoyl-CoA + FAD + H2O + NAD+ → acetyl-CoA + FADH2 + H+ + NADH + stearoyl-CoA  (mitochondria)
   Genes: ACADS

11527. Palmitoyl Coenzyme A Hydrolase, EC 3.1.2.2
   eicosanoyl-CoA + H2O → CoA + eicosanoate + H+  (mitochondria)
   Genes: ACOT7

11528. Palmitoyl Coenzyme A Hydrolase (reversible), EC 3.1.2.2
   CoA + eicosanoate + H+ → eicosanoyl-CoA + H2O  (mitochondria)
   Genes: ACOT7

11529. Palmitoyl Coenzyme A Hydrolase, EC 3.1.2.2
   eicosanoyl-CoA + H2O → CoA + eicosanoate + H+  (mitochondria)
   Genes: ACOT2

11530. Palmitoyl Coenzyme A Hydrolase (reversible), EC 3.1.2.2
   CoA + eicosanoate + H+ → eicosanoyl-CoA + H2O  (mitochondria)
   Genes: ACOT2

11531. (reversible), EC 2.3.1.7
   eicosanoyl-CoA + L-carnitine → CoA + eicosanoylcarnitine  (mitochondria)
   Genes: CPT2

11532. MAR02680_EXP_2, EC 2.3.1.7
   CoA + eicosanoylcarnitine → eicosanoyl-CoA + L-carnitine  (mitochondria)
   Genes: CPT2

11533. MAR03111_EXP_1, EC 1.3.8.7, 1.3.8.8, 1.3.8.9, 1.3.99.-
   eicosanoyl-CoA + FAD → (2E)-eicosenoyl-CoA + FADH2  (mitochondria)
   Genes: ACADVL

11534. MAR03112, EC 4.2.1.17
   (2E)-eicosenoyl-CoA + H2O → 3-hydroxyeicosanoyl-CoA  (mitochondria)
   Genes: HADHA

11535. MAR03113, EC 1.1.1.35, 1.1.1.211
   3-hydroxyeicosanoyl-CoA + NAD+ → 3-oxoeicosanoyl-CoA + H+ + NADH  (mitochondria)
   Genes: HSD17B10 and HADHA and HADH

11536. MAR03114, EC 2.3.1.16, 1.1.1.211
   3-oxoeicosanoyl-CoA + CoA → acetyl-CoA + stearoyl-CoA  (mitochondria)
   Genes: HADHA and HADHB and ACAA2

11537. MAR03111_EXP_2, EC 1.3.8.7, 1.3.8.8, 1.3.8.9, 1.3.99.-
   eicosanoyl-CoA + FAD → (2E)-eicosenoyl-CoA + FADH2  (mitochondria)
   Genes: ACADL

11538. MAR03111_EXP_3, EC 1.3.8.7, 1.3.8.8, 1.3.8.9, 1.3.99.-
   eicosanoyl-CoA + FAD → (2E)-eicosenoyl-CoA + FADH2  (mitochondria)
   Genes: ACADM

11539. MAR03111_EXP_4, EC 1.3.8.7, 1.3.8.8, 1.3.8.9, 1.3.99.-
   eicosanoyl-CoA + FAD → (2E)-eicosenoyl-CoA + FADH2  (mitochondria)
   Genes: ACAD9

11540. MAR02683_EXP_1, EC 2.3.1.7
   (13Z)-eicosenoyl-CoA + L-carnitine → CoA + eicosenoylcarnitine(7)  (mitochondria)
   Genes: CRAT

11541. (reversible), EC 2.3.1.7
   CoA + eicosenoylcarnitine(7) → (13Z)-eicosenoyl-CoA + L-carnitine  (mitochondria)
   Genes: CRAT

11542. MAR02683_EXP_2, EC 2.3.1.7
   (13Z)-eicosenoyl-CoA + L-carnitine → CoA + eicosenoylcarnitine(7)  (mitochondria)
   Genes: CPT2

11543. (reversible), EC 2.3.1.7
   CoA + eicosenoylcarnitine(7) → (13Z)-eicosenoyl-CoA + L-carnitine  (mitochondria)
   Genes: CPT2

11544. MAR03240_EXP_1, EC 1.3.8.7, 1.3.8.8, 1.3.8.9, 1.3.99.-
   (13Z)-eicosenoyl-CoA + FAD → FADH2 + trans,cis-2,13-eicosadienoyl-CoA  (mitochondria)
   Genes: ACADVL

11545. MAR03241, EC 4.2.1.17
   H2O + trans,cis-2,13-eicosadienoyl-CoA → 3(S)-hydroxy-13-cis-eicosenoyl-CoA  (mitochondria)
   Genes: HADHA

11546. MAR03242, EC 1.1.1.35, 1.1.1.211
   3(S)-hydroxy-13-cis-eicosenoyl-CoA + NAD+ → 3-oxo-13-cis-eicosenoyl-CoA + H+ + NADH  (mitochondria)
   Genes: HSD17B10 and HADHA and HADH

11547. MAR03243, EC 2.3.1.16, 1.1.1.211
   3-oxo-13-cis-eicosenoyl-CoA + CoA → acetyl-CoA + cis-vaccenoyl-CoA  (mitochondria)
   Genes: HADHA and HADHB and ACAA2

11548. MAR03240_EXP_2, EC 1.3.8.7, 1.3.8.8, 1.3.8.9, 1.3.99.-
   (13Z)-eicosenoyl-CoA + FAD → FADH2 + trans,cis-2,13-eicosadienoyl-CoA  (mitochondria)
   Genes: ACADL

11549. MAR03240_EXP_3, EC 1.3.8.7, 1.3.8.8, 1.3.8.9, 1.3.99.-
   (13Z)-eicosenoyl-CoA + FAD → FADH2 + trans,cis-2,13-eicosadienoyl-CoA  (mitochondria)
   Genes: ACADM

11550. MAR03240_EXP_4, EC 1.3.8.7, 1.3.8.8, 1.3.8.9, 1.3.99.-
   (13Z)-eicosenoyl-CoA + FAD → FADH2 + trans,cis-2,13-eicosadienoyl-CoA  (mitochondria)
   Genes: ACAD9

11551. MAR02686_EXP_1, EC 2.3.1.7
   (11Z)-eicosenoyl-CoA + L-carnitine → CoA + eicosenoylcarnitine(9)  (mitochondria)
   Genes: CRAT

11552. (reversible), EC 2.3.1.7
   CoA + eicosenoylcarnitine(9) → (11Z)-eicosenoyl-CoA + L-carnitine  (mitochondria)
   Genes: CRAT

11553. MAR02686_EXP_2, EC 2.3.1.7
   (11Z)-eicosenoyl-CoA + L-carnitine → CoA + eicosenoylcarnitine(9)  (mitochondria)
   Genes: CPT2

11554. (reversible), EC 2.3.1.7
   CoA + eicosenoylcarnitine(9) → (11Z)-eicosenoyl-CoA + L-carnitine  (mitochondria)
   Genes: CPT2

11555. MAR03222_EXP_1, EC 1.3.8.7, 1.3.8.8, 1.3.8.9, 1.3.99.-
   (11Z)-eicosenoyl-CoA + FAD → FADH2 + trans,cis-2,11-eicosadienoyl-CoA  (mitochondria)
   Genes: ACADVL

11556. MAR03223, EC 4.2.1.17
   H2O + trans,cis-2,11-eicosadienoyl-CoA → 3(S)-hydroxy-11-cis-eicosenoyl-CoA  (mitochondria)
   Genes: HADHA

11557. MAR03224, EC 1.1.1.35, 1.1.1.211
   3(S)-hydroxy-11-cis-eicosenoyl-CoA + NAD+ → 3-oxo-11-cis-eicosenoyl-CoA + H+ + NADH  (mitochondria)
   Genes: HSD17B10 and HADHA and HADH

11558. MAR03225, EC 2.3.1.16, 1.1.1.211
   3-oxo-11-cis-eicosenoyl-CoA + CoA → acetyl-CoA + oleoyl-CoA  (mitochondria)
   Genes: HADHA and HADHB and ACAA2

11559. Beta Oxidation Fatty Acid, EC 4.2.1.74
   5 CoA + 4 FAD + 5 H2O + 5 NAD+ + oleoyl-CoA → 5 acetyl-CoA + 4 FADH2 + 5 H+ + 5 NADH + octanoyl-CoA  (mitochondria)
   Genes: ACADM

11560. Beta Oxidation Fatty Acid, EC 4.2.1.74
   5 CoA + 4 FAD + 5 H2O + 5 NAD+ + oleoyl-CoA → 5 acetyl-CoA + 4 FADH2 + 5 H+ + 5 NADH + octanoyl-CoA  (mitochondria)
   Genes: ACADS

11561. MAR03226_EXP_1, EC 1.3.8.7, 1.3.8.8, 1.3.8.9, 1.3.99.-
   FAD + oleoyl-CoA → FADH2 + trans,cis-octadeca-2,9-dienoyl-CoA  (mitochondria)
   Genes: ACADVL

11562. MAR03227, EC 4.2.1.17
   H2O + trans,cis-octadeca-2,9-dienoyl-CoA → (S)-3-hydroxyoleyleoyl-CoA  (mitochondria)
   Genes: HADHA

11563. MAR03228, EC 1.1.1.35, 1.1.1.211
   (S)-3-hydroxyoleyleoyl-CoA + NAD+ → 3-oxooleoyl-CoA + H+ + NADH  (mitochondria)
   Genes: HSD17B10 and HADHA and HADH

11564. Long-Chain-Acyl Coenzyme A Dehydrogenase, EC 2.3.1.86
   3-oxooleoyl-CoA + CoA → acetyl-CoA + palmitoleoyl-CoA  (mitochondria)
   Genes: HADHB

11565. Long-Chain-Acyl Coenzyme A Dehydrogenase, EC 2.3.1.86
   3-oxooleoyl-CoA + CoA → acetyl-CoA + palmitoleoyl-CoA  (mitochondria)
   Genes: ACAA2

11566. MAR03229, EC 2.3.1.16, 1.1.1.211
   3-oxooleoyl-CoA + CoA → 7-hexadecenoyl-CoA + acetyl-CoA  (mitochondria)
   Genes: HADHA and HADHB and ACAA2

11567. MAR03226_EXP_2, EC 1.3.8.7, 1.3.8.8, 1.3.8.9, 1.3.99.-
   FAD + oleoyl-CoA → FADH2 + trans,cis-octadeca-2,9-dienoyl-CoA  (mitochondria)
   Genes: ACADL

11568. MAR03226_EXP_3, EC 1.3.8.7, 1.3.8.8, 1.3.8.9, 1.3.99.-
   FAD + oleoyl-CoA → FADH2 + trans,cis-octadeca-2,9-dienoyl-CoA  (mitochondria)
   Genes: ACADM

11569. MAR03226_EXP_4, EC 1.3.8.7, 1.3.8.8, 1.3.8.9, 1.3.99.-
   FAD + oleoyl-CoA → FADH2 + trans,cis-octadeca-2,9-dienoyl-CoA  (mitochondria)
   Genes: ACAD9

11570. MAR03222_EXP_2, EC 1.3.8.7, 1.3.8.8, 1.3.8.9, 1.3.99.-
   (11Z)-eicosenoyl-CoA + FAD → FADH2 + trans,cis-2,11-eicosadienoyl-CoA  (mitochondria)
   Genes: ACADL

11571. MAR03222_EXP_3, EC 1.3.8.7, 1.3.8.8, 1.3.8.9, 1.3.99.-
   (11Z)-eicosenoyl-CoA + FAD → FADH2 + trans,cis-2,11-eicosadienoyl-CoA  (mitochondria)
   Genes: ACADM

11572. MAR03222_EXP_4, EC 1.3.8.7, 1.3.8.8, 1.3.8.9, 1.3.99.-
   (11Z)-eicosenoyl-CoA + FAD → FADH2 + trans,cis-2,11-eicosadienoyl-CoA  (mitochondria)
   Genes: ACAD9

11573. MAR02689_EXP_1, EC 2.3.1.7
   9-eicosenoyl-CoA + L-carnitine → CoA + eicosenoylcarnitine(11)  (mitochondria)
   Genes: CRAT

11574. (reversible), EC 2.3.1.7
   CoA + eicosenoylcarnitine(11) → 9-eicosenoyl-CoA + L-carnitine  (mitochondria)
   Genes: CRAT

11575. MAR02689_EXP_2, EC 2.3.1.7
   9-eicosenoyl-CoA + L-carnitine → CoA + eicosenoylcarnitine(11)  (mitochondria)
   Genes: CPT2

11576. (reversible), EC 2.3.1.7
   CoA + eicosenoylcarnitine(11) → 9-eicosenoyl-CoA + L-carnitine  (mitochondria)
   Genes: CPT2

11577. MAR03411_EXP_1, EC 4.2.1.17, 1.1.1.35, 1.1.1.211, 1.3.8.7, 1.3.8.8, 1.3.8.9, 2.3.1.16
   9-eicosenoyl-CoA + 9 CoA + 8 FAD + 9 H2O + 9 NAD+ → 10 acetyl-CoA + 8 FADH2 + 9 H+ + 9 NADH  (mitochondria)
   Genes: ACAA1

11578. MAR03411_EXP_10, EC 4.2.1.17, 1.1.1.35, 1.1.1.211, 1.3.8.7, 1.3.8.8, 1.3.8.9, 2.3.1.16
   9-eicosenoyl-CoA + 9 CoA + 8 FAD + 9 H2O + 9 NAD+ → 10 acetyl-CoA + 8 FADH2 + 9 H+ + 9 NADH  (mitochondria)
   Genes: ACAA2

11579. MAR03411_EXP_11, EC 4.2.1.17, 1.1.1.35, 1.1.1.211, 1.3.8.7, 1.3.8.8, 1.3.8.9, 2.3.1.16
   9-eicosenoyl-CoA + 9 CoA + 8 FAD + 9 H2O + 9 NAD+ → 10 acetyl-CoA + 8 FADH2 + 9 H+ + 9 NADH  (mitochondria)
   Genes: ACAD9

11580. MAR03411_EXP_2, EC 4.2.1.17, 1.1.1.35, 1.1.1.211, 1.3.8.7, 1.3.8.8, 1.3.8.9, 2.3.1.16
   9-eicosenoyl-CoA + 9 CoA + 8 FAD + 9 H2O + 9 NAD+ → 10 acetyl-CoA + 8 FADH2 + 9 H+ + 9 NADH  (mitochondria)
   Genes: HSD17B10

11581. MAR03411_EXP_3, EC 4.2.1.17, 1.1.1.35, 1.1.1.211, 1.3.8.7, 1.3.8.8, 1.3.8.9, 2.3.1.16
   9-eicosenoyl-CoA + 9 CoA + 8 FAD + 9 H2O + 9 NAD+ → 10 acetyl-CoA + 8 FADH2 + 9 H+ + 9 NADH  (mitochondria)
   Genes: ACADVL

11582. MAR03411_EXP_4, EC 4.2.1.17, 1.1.1.35, 1.1.1.211, 1.3.8.7, 1.3.8.8, 1.3.8.9, 2.3.1.16
   9-eicosenoyl-CoA + 9 CoA + 8 FAD + 9 H2O + 9 NAD+ → 10 acetyl-CoA + 8 FADH2 + 9 H+ + 9 NADH  (mitochondria)
   Genes: HADHA

11583. MAR03411_EXP_5, EC 4.2.1.17, 1.1.1.35, 1.1.1.211, 1.3.8.7, 1.3.8.8, 1.3.8.9, 2.3.1.16
   9-eicosenoyl-CoA + 9 CoA + 8 FAD + 9 H2O + 9 NAD+ → 10 acetyl-CoA + 8 FADH2 + 9 H+ + 9 NADH  (mitochondria)
   Genes: ACADL

11584. MAR03411_EXP_6, EC 4.2.1.17, 1.1.1.35, 1.1.1.211, 1.3.8.7, 1.3.8.8, 1.3.8.9, 2.3.1.16
   9-eicosenoyl-CoA + 9 CoA + 8 FAD + 9 H2O + 9 NAD+ → 10 acetyl-CoA + 8 FADH2 + 9 H+ + 9 NADH  (mitochondria)
   Genes: ACADM

11585. MAR03411_EXP_7, EC 4.2.1.17, 1.1.1.35, 1.1.1.211, 1.3.8.7, 1.3.8.8, 1.3.8.9, 2.3.1.16
   9-eicosenoyl-CoA + 9 CoA + 8 FAD + 9 H2O + 9 NAD+ → 10 acetyl-CoA + 8 FADH2 + 9 H+ + 9 NADH  (mitochondria)
   Genes: ECHS1

11586. MAR03411_EXP_8, EC 4.2.1.17, 1.1.1.35, 1.1.1.211, 1.3.8.7, 1.3.8.8, 1.3.8.9, 2.3.1.16
   9-eicosenoyl-CoA + 9 CoA + 8 FAD + 9 H2O + 9 NAD+ → 10 acetyl-CoA + 8 FADH2 + 9 H+ + 9 NADH  (mitochondria)
   Genes: HADHB

11587. MAR03411_EXP_9, EC 4.2.1.17, 1.1.1.35, 1.1.1.211, 1.3.8.7, 1.3.8.8, 1.3.8.9, 2.3.1.16
   9-eicosenoyl-CoA + 9 CoA + 8 FAD + 9 H2O + 9 NAD+ → 10 acetyl-CoA + 8 FADH2 + 9 H+ + 9 NADH  (mitochondria)
   Genes: HADH

11588. MAR02692_EXP_1, EC 2.3.1.7
   (8Z,11Z)-eicosadienoyl-CoA + L-carnitine → (8Z,11Z)-eicosadienoylcarnitine + CoA  (mitochondria)
   Genes: CRAT

11589. (reversible), EC 2.3.1.7
   (8Z,11Z)-eicosadienoylcarnitine + CoA → (8Z,11Z)-eicosadienoyl-CoA + L-carnitine  (mitochondria)
   Genes: CRAT

11590. MAR02692_EXP_2, EC 2.3.1.7
   (8Z,11Z)-eicosadienoyl-CoA + L-carnitine → (8Z,11Z)-eicosadienoylcarnitine + CoA  (mitochondria)
   Genes: CPT2

11591. (reversible), EC 2.3.1.7
   (8Z,11Z)-eicosadienoylcarnitine + CoA → (8Z,11Z)-eicosadienoyl-CoA + L-carnitine  (mitochondria)
   Genes: CPT2

11592. MAR03413_EXP_1, EC 4.2.1.17, 1.1.1.35, 1.1.1.211, 1.3.8.7, 1.3.8.8, 1.3.8.9, 2.3.1.16
   (8Z,11Z)-eicosadienoyl-CoA + 9 CoA + 7 FAD + 9 H2O + 9 NAD+ → 10 acetyl-CoA + 7 FADH2 + 9 H+ + 9 NADH  (mitochondria)
   Genes: ACAA1

11593. MAR03413_EXP_10, EC 4.2.1.17, 1.1.1.35, 1.1.1.211, 1.3.8.7, 1.3.8.8, 1.3.8.9, 2.3.1.16
   (8Z,11Z)-eicosadienoyl-CoA + 9 CoA + 7 FAD + 9 H2O + 9 NAD+ → 10 acetyl-CoA + 7 FADH2 + 9 H+ + 9 NADH  (mitochondria)
   Genes: ACAA2

11594. MAR03413_EXP_11, EC 4.2.1.17, 1.1.1.35, 1.1.1.211, 1.3.8.7, 1.3.8.8, 1.3.8.9, 2.3.1.16
   (8Z,11Z)-eicosadienoyl-CoA + 9 CoA + 7 FAD + 9 H2O + 9 NAD+ → 10 acetyl-CoA + 7 FADH2 + 9 H+ + 9 NADH  (mitochondria)
   Genes: ACAD9

11595. MAR03413_EXP_2, EC 4.2.1.17, 1.1.1.35, 1.1.1.211, 1.3.8.7, 1.3.8.8, 1.3.8.9, 2.3.1.16
   (8Z,11Z)-eicosadienoyl-CoA + 9 CoA + 7 FAD + 9 H2O + 9 NAD+ → 10 acetyl-CoA + 7 FADH2 + 9 H+ + 9 NADH  (mitochondria)
   Genes: HSD17B10

11596. MAR03413_EXP_3, EC 4.2.1.17, 1.1.1.35, 1.1.1.211, 1.3.8.7, 1.3.8.8, 1.3.8.9, 2.3.1.16
   (8Z,11Z)-eicosadienoyl-CoA + 9 CoA + 7 FAD + 9 H2O + 9 NAD+ → 10 acetyl-CoA + 7 FADH2 + 9 H+ + 9 NADH  (mitochondria)
   Genes: ACADVL

11597. MAR03413_EXP_4, EC 4.2.1.17, 1.1.1.35, 1.1.1.211, 1.3.8.7, 1.3.8.8, 1.3.8.9, 2.3.1.16
   (8Z,11Z)-eicosadienoyl-CoA + 9 CoA + 7 FAD + 9 H2O + 9 NAD+ → 10 acetyl-CoA + 7 FADH2 + 9 H+ + 9 NADH  (mitochondria)
   Genes: HADHA

11598. MAR03413_EXP_5, EC 4.2.1.17, 1.1.1.35, 1.1.1.211, 1.3.8.7, 1.3.8.8, 1.3.8.9, 2.3.1.16
   (8Z,11Z)-eicosadienoyl-CoA + 9 CoA + 7 FAD + 9 H2O + 9 NAD+ → 10 acetyl-CoA + 7 FADH2 + 9 H+ + 9 NADH  (mitochondria)
   Genes: ACADL

11599. MAR03413_EXP_6, EC 4.2.1.17, 1.1.1.35, 1.1.1.211, 1.3.8.7, 1.3.8.8, 1.3.8.9, 2.3.1.16
   (8Z,11Z)-eicosadienoyl-CoA + 9 CoA + 7 FAD + 9 H2O + 9 NAD+ → 10 acetyl-CoA + 7 FADH2 + 9 H+ + 9 NADH  (mitochondria)
   Genes: ACADM

11600. MAR03413_EXP_7, EC 4.2.1.17, 1.1.1.35, 1.1.1.211, 1.3.8.7, 1.3.8.8, 1.3.8.9, 2.3.1.16
   (8Z,11Z)-eicosadienoyl-CoA + 9 CoA + 7 FAD + 9 H2O + 9 NAD+ → 10 acetyl-CoA + 7 FADH2 + 9 H+ + 9 NADH  (mitochondria)
   Genes: ECHS1

11601. MAR03413_EXP_8, EC 4.2.1.17, 1.1.1.35, 1.1.1.211, 1.3.8.7, 1.3.8.8, 1.3.8.9, 2.3.1.16
   (8Z,11Z)-eicosadienoyl-CoA + 9 CoA + 7 FAD + 9 H2O + 9 NAD+ → 10 acetyl-CoA + 7 FADH2 + 9 H+ + 9 NADH  (mitochondria)
   Genes: HADHB

11602. MAR03413_EXP_9, EC 4.2.1.17, 1.1.1.35, 1.1.1.211, 1.3.8.7, 1.3.8.8, 1.3.8.9, 2.3.1.16
   (8Z,11Z)-eicosadienoyl-CoA + 9 CoA + 7 FAD + 9 H2O + 9 NAD+ → 10 acetyl-CoA + 7 FADH2 + 9 H+ + 9 NADH  (mitochondria)
   Genes: HADH

11603. MAR02697_EXP_1, EC 2.3.1.7
   (5Z,8Z,11Z)-eicosatrienoyl-CoA + L-carnitine → (5Z,8Z,11Z)-eicosatrienoylcarnitine + CoA  (mitochondria)
   Genes: CRAT

11604. (reversible), EC 2.3.1.7
   (5Z,8Z,11Z)-eicosatrienoylcarnitine + CoA → (5Z,8Z,11Z)-eicosatrienoyl-CoA + L-carnitine  (mitochondria)
   Genes: CRAT

11605. MAR02697_EXP_2, EC 2.3.1.7
   (5Z,8Z,11Z)-eicosatrienoyl-CoA + L-carnitine → (5Z,8Z,11Z)-eicosatrienoylcarnitine + CoA  (mitochondria)
   Genes: CPT2

11606. (reversible), EC 2.3.1.7
   (5Z,8Z,11Z)-eicosatrienoylcarnitine + CoA → (5Z,8Z,11Z)-eicosatrienoyl-CoA + L-carnitine  (mitochondria)
   Genes: CPT2

11607. MAR03414_EXP_1, EC 4.2.1.17, 1.1.1.35, 1.1.1.211, 1.3.8.7, 1.3.8.8, 1.3.8.9, 2.3.1.16
   (5Z,8Z,11Z)-eicosatrienoyl-CoA + 9 CoA + 6 FAD + 9 H2O + 9 NAD+ → 10 acetyl-CoA + 6 FADH2 + 9 H+ + 9 NADH  (mitochondria)
   Genes: ACAA1

11608. MAR03414_EXP_10, EC 4.2.1.17, 1.1.1.35, 1.1.1.211, 1.3.8.7, 1.3.8.8, 1.3.8.9, 2.3.1.16
   (5Z,8Z,11Z)-eicosatrienoyl-CoA + 9 CoA + 6 FAD + 9 H2O + 9 NAD+ → 10 acetyl-CoA + 6 FADH2 + 9 H+ + 9 NADH  (mitochondria)
   Genes: ACAA2

11609. MAR03414_EXP_11, EC 4.2.1.17, 1.1.1.35, 1.1.1.211, 1.3.8.7, 1.3.8.8, 1.3.8.9, 2.3.1.16
   (5Z,8Z,11Z)-eicosatrienoyl-CoA + 9 CoA + 6 FAD + 9 H2O + 9 NAD+ → 10 acetyl-CoA + 6 FADH2 + 9 H+ + 9 NADH  (mitochondria)
   Genes: ACAD9

11610. MAR03414_EXP_2, EC 4.2.1.17, 1.1.1.35, 1.1.1.211, 1.3.8.7, 1.3.8.8, 1.3.8.9, 2.3.1.16
   (5Z,8Z,11Z)-eicosatrienoyl-CoA + 9 CoA + 6 FAD + 9 H2O + 9 NAD+ → 10 acetyl-CoA + 6 FADH2 + 9 H+ + 9 NADH  (mitochondria)
   Genes: HSD17B10

11611. MAR03414_EXP_3, EC 4.2.1.17, 1.1.1.35, 1.1.1.211, 1.3.8.7, 1.3.8.8, 1.3.8.9, 2.3.1.16
   (5Z,8Z,11Z)-eicosatrienoyl-CoA + 9 CoA + 6 FAD + 9 H2O + 9 NAD+ → 10 acetyl-CoA + 6 FADH2 + 9 H+ + 9 NADH  (mitochondria)
   Genes: ACADVL

11612. MAR03414_EXP_4, EC 4.2.1.17, 1.1.1.35, 1.1.1.211, 1.3.8.7, 1.3.8.8, 1.3.8.9, 2.3.1.16
   (5Z,8Z,11Z)-eicosatrienoyl-CoA + 9 CoA + 6 FAD + 9 H2O + 9 NAD+ → 10 acetyl-CoA + 6 FADH2 + 9 H+ + 9 NADH  (mitochondria)
   Genes: HADHA

11613. MAR03414_EXP_5, EC 4.2.1.17, 1.1.1.35, 1.1.1.211, 1.3.8.7, 1.3.8.8, 1.3.8.9, 2.3.1.16
   (5Z,8Z,11Z)-eicosatrienoyl-CoA + 9 CoA + 6 FAD + 9 H2O + 9 NAD+ → 10 acetyl-CoA + 6 FADH2 + 9 H+ + 9 NADH  (mitochondria)
   Genes: ACADL

11614. MAR03414_EXP_6, EC 4.2.1.17, 1.1.1.35, 1.1.1.211, 1.3.8.7, 1.3.8.8, 1.3.8.9, 2.3.1.16
   (5Z,8Z,11Z)-eicosatrienoyl-CoA + 9 CoA + 6 FAD + 9 H2O + 9 NAD+ → 10 acetyl-CoA + 6 FADH2 + 9 H+ + 9 NADH  (mitochondria)
   Genes: ACADM

11615. MAR03414_EXP_7, EC 4.2.1.17, 1.1.1.35, 1.1.1.211, 1.3.8.7, 1.3.8.8, 1.3.8.9, 2.3.1.16
   (5Z,8Z,11Z)-eicosatrienoyl-CoA + 9 CoA + 6 FAD + 9 H2O + 9 NAD+ → 10 acetyl-CoA + 6 FADH2 + 9 H+ + 9 NADH  (mitochondria)
   Genes: ECHS1

11616. MAR03414_EXP_8, EC 4.2.1.17, 1.1.1.35, 1.1.1.211, 1.3.8.7, 1.3.8.8, 1.3.8.9, 2.3.1.16
   (5Z,8Z,11Z)-eicosatrienoyl-CoA + 9 CoA + 6 FAD + 9 H2O + 9 NAD+ → 10 acetyl-CoA + 6 FADH2 + 9 H+ + 9 NADH  (mitochondria)
   Genes: HADHB

11617. MAR03414_EXP_9, EC 4.2.1.17, 1.1.1.35, 1.1.1.211, 1.3.8.7, 1.3.8.8, 1.3.8.9, 2.3.1.16
   (5Z,8Z,11Z)-eicosatrienoyl-CoA + 9 CoA + 6 FAD + 9 H2O + 9 NAD+ → 10 acetyl-CoA + 6 FADH2 + 9 H+ + 9 NADH  (mitochondria)
   Genes: HADH

11618. (reversible), EC 2.3.1.7
   heneicosanoyl-CoA + L-carnitine → CoA + heneicosanoylcarnitine  (mitochondria)
   Genes: CRAT

11619. MAR02701_EXP_1, EC 2.3.1.7
   CoA + heneicosanoylcarnitine → heneicosanoyl-CoA + L-carnitine  (mitochondria)
   Genes: CRAT

11620. (reversible), EC 2.3.1.7
   heneicosanoyl-CoA + L-carnitine → CoA + heneicosanoylcarnitine  (mitochondria)
   Genes: CPT2

11621. MAR02701_EXP_2, EC 2.3.1.7
   CoA + heneicosanoylcarnitine → heneicosanoyl-CoA + L-carnitine  (mitochondria)
   Genes: CPT2

11622. MAR03170_EXP_1, EC 1.3.8.7, 1.3.8.8, 1.3.8.9, 1.3.99.-
   FAD + heneicosanoyl-CoA → (2E)-heneicosenoyl-CoA + FADH2  (mitochondria)
   Genes: ACADVL

11623. MAR03171, EC 4.2.1.17
   (2E)-heneicosenoyl-CoA + H2O → 3-hydroxyheneicosanoyl-CoA  (mitochondria)
   Genes: HADHA

11624. MAR03172, EC 1.1.1.35, 1.1.1.211
   3-hydroxyheneicosanoyl-CoA + NAD+ → 3-oxoheneicosanoyl-CoA + H+ + NADH  (mitochondria)
   Genes: HSD17B10 and HADHA and HADH

11625. MAR03173, EC 2.3.1.16, 1.1.1.211
   3-oxoheneicosanoyl-CoA + CoA → acetyl-CoA + nonadecanoyl-CoA  (mitochondria)
   Genes: HADHA and HADHB and ACAA2

11626. MAR03174_EXP_1, EC 1.3.8.7, 1.3.8.8, 1.3.8.9, 1.3.99.-
   FAD + nonadecanoyl-CoA → (2E)-nonadecenoyl-CoA + FADH2  (mitochondria)
   Genes: ACADVL

11627. MAR03175, EC 4.2.1.17
   (2E)-nonadecenoyl-CoA + H2O → 3-hydroxynonadecanoyl-CoA  (mitochondria)
   Genes: HADHA

11628. MAR03176, EC 1.1.1.35, 1.1.1.211
   3-hydroxynonadecanoyl-CoA + NAD+ → 3-oxononadecanoyl-CoA + H+ + NADH  (mitochondria)
   Genes: HSD17B10 and HADHA and HADH

11629. MAR03177, EC 2.3.1.16, 1.1.1.211
   3-oxononadecanoyl-CoA + CoA → acetyl-CoA + heptadecanoyl-CoA  (mitochondria)
   Genes: HADHA and HADHB and ACAA2

11630. MAR03174_EXP_2, EC 1.3.8.7, 1.3.8.8, 1.3.8.9, 1.3.99.-
   FAD + nonadecanoyl-CoA → (2E)-nonadecenoyl-CoA + FADH2  (mitochondria)
   Genes: ACADL

11631. MAR03174_EXP_3, EC 1.3.8.7, 1.3.8.8, 1.3.8.9, 1.3.99.-
   FAD + nonadecanoyl-CoA → (2E)-nonadecenoyl-CoA + FADH2  (mitochondria)
   Genes: ACADM

11632. MAR03174_EXP_4, EC 1.3.8.7, 1.3.8.8, 1.3.8.9, 1.3.99.-
   FAD + nonadecanoyl-CoA → (2E)-nonadecenoyl-CoA + FADH2  (mitochondria)
   Genes: ACAD9

11633. MAR03170_EXP_2, EC 1.3.8.7, 1.3.8.8, 1.3.8.9, 1.3.99.-
   FAD + heneicosanoyl-CoA → (2E)-heneicosenoyl-CoA + FADH2  (mitochondria)
   Genes: ACADL

11634. MAR03170_EXP_3, EC 1.3.8.7, 1.3.8.8, 1.3.8.9, 1.3.99.-
   FAD + heneicosanoyl-CoA → (2E)-heneicosenoyl-CoA + FADH2  (mitochondria)
   Genes: ACADM

11635. MAR03170_EXP_4, EC 1.3.8.7, 1.3.8.8, 1.3.8.9, 1.3.99.-
   FAD + heneicosanoyl-CoA → (2E)-heneicosenoyl-CoA + FADH2  (mitochondria)
   Genes: ACAD9

11636. (reversible), EC 2.3.1.7
   docosanoyl-CoA + L-carnitine → CoA + docosanoylcarnitine  (mitochondria)
   Genes: CRAT

11637. MAR02704_EXP_1, EC 2.3.1.7
   CoA + docosanoylcarnitine → docosanoyl-CoA + L-carnitine  (mitochondria)
   Genes: CRAT

11638. Palmitoyl Coenzyme A Hydrolase, EC 3.1.2.2
   docosanoyl-CoA + H2O → behenic acid + CoA + H+  (mitochondria)
   Genes: ACOT7

11639. Palmitoyl Coenzyme A Hydrolase (reversible), EC 3.1.2.2
   behenic acid + CoA + H+ → docosanoyl-CoA + H2O  (mitochondria)
   Genes: ACOT7

11640. Palmitoyl Coenzyme A Hydrolase, EC 3.1.2.2
   docosanoyl-CoA + H2O → behenic acid + CoA + H+  (mitochondria)
   Genes: ACOT2

11641. Palmitoyl Coenzyme A Hydrolase (reversible), EC 3.1.2.2
   behenic acid + CoA + H+ → docosanoyl-CoA + H2O  (mitochondria)
   Genes: ACOT2

11642. (reversible), EC 2.3.1.7
   docosanoyl-CoA + L-carnitine → CoA + docosanoylcarnitine  (mitochondria)
   Genes: CPT2

11643. MAR02704_EXP_2, EC 2.3.1.7
   CoA + docosanoylcarnitine → docosanoyl-CoA + L-carnitine  (mitochondria)
   Genes: CPT2

11644. MAR03107_EXP_1, EC 1.3.8.7, 1.3.8.8, 1.3.8.9, 1.3.99.-
   docosanoyl-CoA + FAD → (2E)-docosenoyl-CoA + FADH2  (mitochondria)
   Genes: ACADVL

11645. MAR03108, EC 4.2.1.17
   (2E)-docosenoyl-CoA + H2O → 3-hydroxydocosanoyl-CoA  (mitochondria)
   Genes: HADHA

11646. MAR03109, EC 1.1.1.35, 1.1.1.211
   3-hydroxydocosanoyl-CoA + NAD+ → 3-oxodocosanoyl-CoA + H+ + NADH  (mitochondria)
   Genes: HSD17B10 and HADHA and HADH

11647. MAR03110, EC 2.3.1.16, 1.1.1.211
   3-oxodocosanoyl-CoA + CoA → acetyl-CoA + eicosanoyl-CoA  (mitochondria)
   Genes: HADHA and HADHB and ACAA2

11648. MAR03107_EXP_2, EC 1.3.8.7, 1.3.8.8, 1.3.8.9, 1.3.99.-
   docosanoyl-CoA + FAD → (2E)-docosenoyl-CoA + FADH2  (mitochondria)
   Genes: ACADL

11649. MAR03107_EXP_3, EC 1.3.8.7, 1.3.8.8, 1.3.8.9, 1.3.99.-
   docosanoyl-CoA + FAD → (2E)-docosenoyl-CoA + FADH2  (mitochondria)
   Genes: ACADM

11650. MAR03107_EXP_4, EC 1.3.8.7, 1.3.8.8, 1.3.8.9, 1.3.99.-
   docosanoyl-CoA + FAD → (2E)-docosenoyl-CoA + FADH2  (mitochondria)
   Genes: ACAD9

11651. MAR02707_EXP_1, EC 2.3.1.7
   (13Z)-docosenoyl-CoA + L-carnitine → CoA + docosenoylcarnitine  (mitochondria)
   Genes: CRAT

11652. (reversible), EC 2.3.1.7
   CoA + docosenoylcarnitine → (13Z)-docosenoyl-CoA + L-carnitine  (mitochondria)
   Genes: CRAT

11653. MAR02707_EXP_2, EC 2.3.1.7
   (13Z)-docosenoyl-CoA + L-carnitine → CoA + docosenoylcarnitine  (mitochondria)
   Genes: CPT2

11654. (reversible), EC 2.3.1.7
   CoA + docosenoylcarnitine → (13Z)-docosenoyl-CoA + L-carnitine  (mitochondria)
   Genes: CPT2

11655. MAR03218_EXP_1, EC 1.3.8.7, 1.3.8.8, 1.3.8.9, 1.3.99.-
   (13Z)-docosenoyl-CoA + FAD → FADH2 + trans,cis-2,13-docosadienoyl-CoA  (mitochondria)
   Genes: ACADVL

11656. MAR03219, EC 4.2.1.17
   H2O + trans,cis-2,13-docosadienoyl-CoA → 3(S)-hydroxy-13-cis-docosenoyl-CoA  (mitochondria)
   Genes: HADHA

11657. MAR03220, EC 1.1.1.35, 1.1.1.211
   3(S)-hydroxy-13-cis-docosenoyl-CoA + NAD+ → 3-oxo-13cis-docosenoyl-CoA + H+ + NADH  (mitochondria)
   Genes: HSD17B10 and HADHA and HADH

11658. MAR03221, EC 2.3.1.16, 1.1.1.211
   3-oxo-13cis-docosenoyl-CoA + CoA → (11Z)-eicosenoyl-CoA + acetyl-CoA  (mitochondria)
   Genes: HADHA and HADHB and ACAA2

11659. MAR03218_EXP_2, EC 1.3.8.7, 1.3.8.8, 1.3.8.9, 1.3.99.-
   (13Z)-docosenoyl-CoA + FAD → FADH2 + trans,cis-2,13-docosadienoyl-CoA  (mitochondria)
   Genes: ACADL

11660. MAR03218_EXP_3, EC 1.3.8.7, 1.3.8.8, 1.3.8.9, 1.3.99.-
   (13Z)-docosenoyl-CoA + FAD → FADH2 + trans,cis-2,13-docosadienoyl-CoA  (mitochondria)
   Genes: ACADM

11661. MAR03218_EXP_4, EC 1.3.8.7, 1.3.8.8, 1.3.8.9, 1.3.99.-
   (13Z)-docosenoyl-CoA + FAD → FADH2 + trans,cis-2,13-docosadienoyl-CoA  (mitochondria)
   Genes: ACAD9

11662. MAR02710_EXP_1, EC 2.3.1.7
   (11Z)-docosenoyl-CoA + L-carnitine → CoA + docosenoylcarnitine(11)  (mitochondria)
   Genes: CRAT

11663. (reversible), EC 2.3.1.7
   CoA + docosenoylcarnitine(11) → (11Z)-docosenoyl-CoA + L-carnitine  (mitochondria)
   Genes: CRAT

11664. MAR02710_EXP_2, EC 2.3.1.7
   (11Z)-docosenoyl-CoA + L-carnitine → CoA + docosenoylcarnitine(11)  (mitochondria)
   Genes: CPT2

11665. (reversible), EC 2.3.1.7
   CoA + docosenoylcarnitine(11) → (11Z)-docosenoyl-CoA + L-carnitine  (mitochondria)
   Genes: CPT2